Citric Acid Cycle in an organism or community that the file does not name
Subsystem of MegaModel for ASV00410;seqs=51580;samples=142 from 2 members (ModelSEED/MicrobiomeNotebooks), a genome-scale metabolic model of an organism or community that the file does not name. It holds 4 reactions and 6 genes.
The model file names no subsystems; reactions are grouped by the subsystem or pathway that their identifiers have in BiGG, VMH, KEGG or MetaCyc, so a group may be only a fragment of its pathway.

1. Citrate Lyase (CITL), EC 4.1.3.6
   Citrate → Acetate + Oxaloacetate  (cytosol)
   Genes: g.24438.CDS.1147 or g.24438.CDS.1813 or g.24438.CDS.1091

2. ITP oxaloacetate carboxy lyase adding ITP phosphoenolpyruvate forming, irreversible (OAACLi)
   ITP(3-) + Oxaloacetate → Carbon dioxide + IDP(3-) + Phosphoenolpyruvate  (cytosol)
   Genes: g.24438.CDS.1428

3. succinate dehydrogenase (SUCD1), EC 1.3.5.2
   Flavin adenine dinucleotide oxidized + Succinate ⇌ Flavin adenine dinucleotide reduced + Fumarate  (cytosol)
   Genes: g.28337.CDS.770

4. Fumarase (FUM), EC 4.2.1.2
   Fumarate + Water ⇌ L-malate  (cytosol)
   Genes: 911104.3.901_36.peg